One subsystem of HOT1A3_Genbank_annotations_parsed_by_Pathway_Tools_nogap_model_SEED_model (wosnat/HOT1A3-model), a genome-scale metabolic model of an organism or community that the file does not name: 13 reactions and 14 genes.
The model file names no subsystems; reactions are grouped by the subsystem or pathway that their identifiers have in BiGG, VMH, KEGG or MetaCyc, so a group may be only a fragment of its pathway.

1. ATP:2-dehydro-3-deoxy-D-gluconate 6-phosphotransferase, EC 2.7.1.178, 2.7.1.45
   ATP + 2-keto-3-deoxygluconate -> ADP + H+ + 2-Keto-3-deoxy-6-phosphogluconate  (cytosol_0)
   Genes: ACZ81_RS11895

2. 2 dehydro 3 deoxy D gluconate 6 phosphate D glyceraldehyde 3 phosphate lyase, EC 4.1.2.-, 4.1.2.14
   2-Keto-3-deoxy-6-phosphogluconate -> Pyruvate + Glyceraldehyde3-phosphate  (cytosol_0)
   Genes: ACZ81_RS11735 or ACZ81_RS11890

3. sedoheptulose 7 phosphate D glyceraldehyde 3 phosphate glyceronetransferase, EC 2.2.1.2
   Glyceraldehyde3-phosphate + Sedoheptulose7-phosphate <-> D-fructose-6-phosphate + D-Erythrose4-phosphate  (cytosol_0)
   Genes: ACZ81_RS15040

4. Sedoheptulose 7 phosphate D glyceraldehyde 3 phosphate glycolaldehyde transferase, EC 2.2.1.1
   Glyceraldehyde3-phosphate + Sedoheptulose7-phosphate <-> ribose-5-phosphate + D-Xylulose5-phosphate  (cytosol_0)
   Genes: ACZ81_RS03935

5. D ribose 5 phosphate aldose ketose isomerase, EC 5.3.1.6
   ribose-5-phosphate <-> D-Ribulose5-phosphate  (cytosol_0)
   Genes: ACZ81_RS14590

6. D-Ribulose-5-phosphate 3-epimerase, EC 5.1.3.1
   D-Ribulose5-phosphate <-> D-Xylulose5-phosphate  (cytosol_0)
   Genes: ACZ81_RS01925

7. ATP D ribose 5 phosphate diphosphotransferase, EC 2.7.6.1
   ATP + ribose-5-phosphate <-> AMP + H+ + PRPP  (cytosol_0)
   Genes: ACZ81_RS07305

8. ATP:D-Gluconate 6-phosphotransferase, EC 2.7.1.12
   ATP + GLCN -> ADP + H+ + 6-Phospho-D-gluconate  (cytosol_0)
   Genes: ACZ81_RS16640

9. 6 Phospho D gluconate hydro lyase2 dehydro 3 deoxy 6 phospho D gluconate forming, EC 4.2.1.12
   6-Phospho-D-gluconate -> H2O + 2-Keto-3-deoxy-6-phosphogluconate  (cytosol_0)
   Genes: ACZ81_RS11745

10. 6-Phospho-D-gluconate:NADP+ 2-oxidoreductase (decarboxylating), EC 1.1.1.351, 1.1.1.44
   NADP + 6-Phospho-D-gluconate -> NADPH + CO2 + D-Ribulose5-phosphate  (cytosol_0)
   Genes: ACZ81_RS11705

11. beta-D-Glucose-6-phosphate:NADP+ 1-oxoreductase, EC 1.1.1.49
   NADP + beta-D-Glucose 6-phosphate -> NADPH + H+ + 6-phospho-D-glucono-1-5-lactone  (cytosol_0)
   Genes: ACZ81_RS11755

12. 6-Phospho-D-glucono-1,5-lactone lactonohydrolase, EC 3.1.1.31
   H2O + 6-phospho-D-glucono-1-5-lactone -> H+ + 6-Phospho-D-gluconate  (cytosol_0)
   Genes: ACZ81_RS11750

13. D-glucose:NADP+ 1-oxidoreductase, EC 1.1.1.119, 1.1.1.360
   NADP + D-Glucose <-> NADPH + H+ + Gluconolactone  (cytosol_0)
   Genes: ACZ81_RS08640

Subsystem: Pentose phosphate pathway